One subsystem of KBase model GCF_000734895.2, a genome-scale metabolic model of Calothrix sp. 336/3: 7 reactions and 11 genes.
The model file names no subsystems; reactions are grouped by the subsystem or pathway that their identifiers have in BiGG, VMH, KEGG or MetaCyc, so a group may be only a fragment of its pathway.

- Phosphate + Oxaloacetate + H+ <=> H2O + CO2 + Phosphoenolpyruvate in the cytosol. phosphate:oxaloacetate carboxy-lyase (adding phosphate;phosphoenolpyruvate-forming) (EC 4.1.1.31), encoded by IJ00_RS03835.
- H2O + NAD + L-Lactaldehyde <=> NADH + 2 H+ + L-Lactate in the cytosol. (S)-lactaldehyde:NAD+ oxidoreductase (EC 1.2.1.-, 1.2.1.21, 1.2.1.22), encoded by IJ00_RS23810.
- NADP + L-Malate => NADPH + CO2 + Pyruvate in the cytosol. (S)-Malate:NADP+ oxidoreductase(oxaloacetate-decarboxylating) (EC 1.1.1.40), encoded by IJ00_RS16035.
- H2O + ATP + Pyruvate => Phosphate + AMP + Phosphoenolpyruvate + 3 H+ in the cytosol. ATP:pyruvate,water phosphotransferase (EC 2.7.9.2), encoded by IJ00_RS00870 and IJ00_RS21340.
- Acetyl-CoA + Formate <=> CoA + Pyruvate in the cytosol. Acetyl-CoA:formate C-acetyltransferase (EC 2.3.1.54), encoded by IJ00_RS03875 or IJ00_RS03915.
- H2O + (R)-S-Lactoylglutathione => GSH + H+ + D-Lactate in the cytosol. (R)-S-Lactoylglutathione hydrolase (EC 3.1.2.6), encoded by IJ00_RS07545 and IJ00_RS08760 and IJ00_RS01925.
- (R)-S-Lactoylglutathione <=> GSH + 2-Oxopropanal in the cytosol. (R)-S-Lactoylglutathione methylglyoxal-lyase (isomerizing) (EC 4.4.1.5), encoded by IJ00_RS24010.

Subsystem: Pyruvate metabolism